One subsystem of Yersinia pestis CO92_GCF_000009065.1.seed (wupeng1998/PEAR), a genome-scale metabolic model of Yersinia pestis CO92: 35 reactions and 16 genes.
The model file names no subsystems; reactions are grouped by the subsystem or pathway that their identifiers have in BiGG, VMH, KEGG or MetaCyc, so a group may be only a fragment of its pathway.

1. (3R)-3-Hydroxybutanoyl-[acyl-carrier-protein] hydro-lyase, EC 2.3.1.85, 2.3.1.86, 4.2.1.58
   (R)-3-Hydroxyoctanoyl-[acyl-carrier protein] <=> H2O + (2E)-Octenoyl-[acp]  (cytosol)
   Genes: fabA or fabZ

2. Octanoyl-[acyl-carrier protein]:malonyl-CoA C-acyltransferase(decarboxylating, oxoacyl- and enoyl-reducing), EC 1.3.1.9, 2.3.1.86
   NADH + H+ + (2E)-Octenoyl-[acp] => NAD + Octanoyl-ACP  (cytosol)
   Genes: fabV

3. Octanoyl-[acyl-carrier protein]:malonyl-[acyl-carrier-protein] C-acyltransferase (decarboxylating), EC 2.3.1.179, 2.3.1.180, 2.3.1.41
   Octanoyl-ACP + Malonyl-acyl-carrierprotein- => CO2 + 3-oxodecanoyl-acp + ACP  (cytosol)
   Genes: YPO_RS08265 or fabF or YPO_RS21840 or YPO_RS21835 or fabB

4. (3R)-3-Hydroxydecanoyl-[acyl-carrier-protein]:NADP+ oxidoreductase, EC 1.1.1.100, 2.3.1.85, 2.3.1.86
   NADP + (R)-3-Hydroxydecanoyl-[acyl-carrier protein] <=> NADPH + H+ + 3-oxodecanoyl-acp  (cytosol)
   Genes: fabG

5. [Acyl-carrier-protein] acetyltransferase
   CoA + H+ + hexadecanoyl-acp <=> Palmitoyl-CoA + ACP  (cytosol)
   Genes: fabD

6. Malonyl-CoA:[acyl-carrier-protein] S-malonyltransferase, EC 2.3.1.39, 2.3.1.85, 2.3.1.86
   H+ + Malonyl-CoA + ACP <=> CoA + Malonyl-acyl-carrierprotein-  (cytosol)
   Genes: acpP or fabD

7. butyryl-[acyl-carrier protein]:malonyl-[acyl-carrier-protein] C-acyltransferase (decarboxylating), EC 2.3.1.179, 2.3.1.180, 2.3.1.41
   Butyryl-ACP + Malonyl-acyl-carrierprotein- => CO2 + 3-Oxohexanoyl-[acp] + ACP  (cytosol)
   Genes: YPO_RS08265 or fabF or YPO_RS21840 or YPO_RS21835 or fabB

8. (3R)-3-Hydroxyhexanoyl-[acyl-carrier-protein]:NADP+ oxidoreductase, EC 1.1.1.100, 2.3.1.85, 2.3.1.86
   NADP + D-3-Hydroxyhexanoyl-[acp] <=> NADPH + 3-Oxohexanoyl-[acp]  (cytosol)
   Genes: fabG

9. acetyl-CoA:[acyl-carrier-protein] S-acetyltransferase, EC 2.3.1.179, 2.3.1.180, 2.3.1.38
   Acetyl-CoA + ACP <=> CoA + Acetyl-ACP  (cytosol)
   Genes: acpP

10. Acyl-[acyl-carrier-protein]:malonyl-[acyl-carrier-protein] C-acyltransferase (decarboxylating), EC 2.3.1.179, 2.3.1.180, 2.3.1.41
   Malonyl-acyl-carrierprotein- + Acetyl-ACP => CO2 + Acetoacetyl-ACP + ACP  (cytosol)
   Genes: YPO_RS08265 or fabF or YPO_RS21840 or YPO_RS21835 or fabB

11. (3R)-3-Hydroxybutanoyl-[acyl-carrier protein]:NADP+ oxidoreductase, EC 1.1.1.100, 2.3.1.85, 2.3.1.86
   NADP + (R)-3-Hydroxybutanoyl-[acyl-carrier protein] <=> NADPH + Acetoacetyl-ACP  (cytosol)
   Genes: fabG

12. hexanoyl-[acyl-carrier protein]:malonyl-[acyl-carrier-protein] C-acyltransferase (decarboxylating), EC 2.3.1.179, 2.3.1.180, 2.3.1.41
   H+ + Hexanoyl-ACP + Malonyl-acyl-carrierprotein- => CO2 + 3-oxooctanoyl-acp + ACP  (cytosol)
   Genes: YPO_RS08265 or fabF or YPO_RS21840 or YPO_RS21835 or fabB

13. (3R)-3-Hydroxyoctanoyl-[acyl-carrier-protein]:NADP+ oxidoreductase, EC 1.1.1.100, 2.3.1.85, 2.3.1.86
   NADP + (R)-3-Hydroxyoctanoyl-[acyl-carrier protein] <=> NADPH + H+ + 3-oxooctanoyl-acp  (cytosol)
   Genes: fabG

14. FabH, EC 2.3.1.180
   Acetyl-CoA + Malonyl-acyl-carrierprotein- => CoA + CO2 + Acetoacetyl-ACP  (cytosol)
   Genes: YPO_RS08980

15. Decanoyl-[acyl-carrier protein]:malonyl-[acyl-carrier-protein] C-acyltransferase (decarboxylating), EC 2.3.1.179, 2.3.1.180, 2.3.1.41
   Decanoyl-ACP + Malonyl-acyl-carrierprotein- => CO2 + 3-oxododecanoyl-acp + ACP  (cytosol)
   Genes: YPO_RS08265 or fabF or YPO_RS21840 or YPO_RS21835 or fabB

16. (3R)-3-Hydroxydodecanoyl-[acyl-carrier-protein]:NADP+ oxidoreductase, EC 1.1.1.100, 2.3.1.85, 2.3.1.86
   NADP + D-3-Hydroxydodecanoyl-[acp] <=> NADPH + 3-oxododecanoyl-acp  (cytosol)
   Genes: fabG

17. dodecanoyl-[acyl-carrier-protein]:malonyl-[acyl-carrier-protein] C-acyltransferase (decarboxylating), EC 2.3.1.179, 2.3.1.180, 2.3.1.41
   Dodecanoyl-ACP + Malonyl-acyl-carrierprotein- => CO2 + 3-oxotetradecanoyl-acp + ACP  (cytosol)
   Genes: YPO_RS08265 or fabF or YPO_RS21840 or YPO_RS21835 or fabB

18. (3R)-3-Hydroxytetradecanoyl-[acyl-carrier-protein]:NADP+ oxidoreductase, EC 1.1.1.100, 2.3.1.85, 2.3.1.86
   NADP + HMA <=> NADPH + 3-oxotetradecanoyl-acp  (cytosol)
   Genes: fabG

19. Tetradecanoyl-[acyl-carrier protein]:malonyl-[acyl-carrier-protein] C-acyltransferase (decarboxylating), EC 2.3.1.179, 2.3.1.180, 2.3.1.41
   Myristoyl-ACP + Malonyl-acyl-carrierprotein- => CO2 + 3-oxohexadecanoyl-acp + ACP  (cytosol)
   Genes: YPO_RS08265 or fabF or YPO_RS21840 or YPO_RS21835 or fabB

20. (3R)-3-Hydroxypalmitoyl-[acyl-carrier-protein]:NADP+ oxidoreductase, EC 1.1.1.100, 2.3.1.85, 2.3.1.86
   NADP + R-3-hydroxypalmitoyl-acyl-carrierprotein- <=> NADPH + 3-oxohexadecanoyl-acp  (cytosol)
   Genes: fabG

21. (3R)-3-Hydroxybutanoyl-[acyl-carrier-protein] hydro-lyase, EC 4.2.1.58
   (R)-3-Hydroxybutanoyl-[acyl-carrier protein] <=> H2O + But-2-enoyl-[acyl-carrier protein]  (cytosol)
   Genes: fabZ or fabA

22. Butyryl-[acyl-carrier protein]:malonyl-CoA C-acyltransferase(decarboxylating, oxoacyl- and enoyl-reducing), EC 1.3.1.9, 2.3.1.86
   NADH + 2 H+ + But-2-enoyl-[acyl-carrier protein] => NAD + Butyryl-ACP  (cytosol)
   Genes: fabV

23. (3R)-3-Hydroxypalmitoyl-[acyl-carrier-protein] hydro-lyase, EC 2.3.1.85, 2.3.1.86, 4.2.1.59
   HMA <=> H2O + (2E)-Tetradecenoyl-[acp]  (cytosol)
   Genes: fabA

24. Tetradecanoyl-[acyl-carrier protein]:malonyl-CoA C-acyltransferase(decarboxylating, oxoacyl- and enoyl-reducing), EC 1.3.1.9, 2.3.1.86
   NADH + 2 H+ + (2E)-Tetradecenoyl-[acp] => NAD + Myristoyl-ACP  (cytosol)
   Genes: fabV

25. (3R)-3-Hydroxybutanoyl-[acyl-carrier-protein] hydro-lyase, EC 2.3.1.85, 2.3.1.86, 4.2.1.58
   D-3-Hydroxyhexanoyl-[acp] <=> H2O + (2E)-Hexenoyl-[acp]  (cytosol)
   Genes: fabZ or fabA

26. Hexanoyl-[acyl-carrier protein]:malonyl-CoA C-acyltransferase(decarboxylating, oxoacyl- and enoyl-reducing), EC 1.3.1.9, 2.3.1.86
   NADH + H+ + (2E)-Hexenoyl-[acp] => NAD + Hexanoyl-ACP  (cytosol)
   Genes: fabV

27. Palmitate:CoA ligase (AMP-forming), EC 6.2.1.3
   ATP + CoA + Palmitate => PPi + AMP + H+ + Palmitoyl-CoA  (cytosol)
   Genes: fadD or YPO_RS03685

28. (3R)-3-Hydroxybutanoyl-[acyl-carrier-protein] hydro-lyase, EC 2.3.1.85, 2.3.1.86, 4.2.1.58
   D-3-Hydroxydodecanoyl-[acp] <=> H2O + (2E)-Dodecenoyl-[acp]  (cytosol)
   Genes: fabZ or fabA

29. Dodecanoyl-[acyl-carrier protein]:malonyl-CoA C-acyltransferase(decarboxylating, oxoacyl- and enoyl-reducing), EC 1.3.1.9, 2.3.1.86
   NADH + 2 H+ + (2E)-Dodecenoyl-[acp] => NAD + Dodecanoyl-ACP  (cytosol)
   Genes: fabV

30. Acetyl-CoA:carbon-dioxide ligase (ADP-forming), EC 6.4.1.2
   ATP + Acetyl-CoA + H2CO3 => ADP + Phosphate + H+ + Malonyl-CoA  (cytosol)
   Genes: accA or accD

31. (3R)-3-Hydroxypalmitoyl-[acyl-carrier-protein] hydro-lyase, EC 2.3.1.85, 2.3.1.86, 4.2.1.61
   R-3-hydroxypalmitoyl-acyl-carrierprotein- <=> H2O + (2E)-Hexadecenoyl-[acp]  (cytosol)
   Genes: fabZ or fabA

32. Hexadecanoyl-[acyl-carrier protein]:malonyl-CoA C-acyltransferase(decarboxylating, oxoacyl- and enoyl-reducing), EC 1.3.1.9, 2.3.1.86
   NADH + H+ + (2E)-Hexadecenoyl-[acp] => NAD + hexadecanoyl-acp  (cytosol)
   Genes: fabV

33. (3R)-3-Hydroxybutanoyl-[acyl-carrier-protein] hydro-lyase, EC 2.3.1.85, 2.3.1.86, 4.2.1.58
   (R)-3-Hydroxydecanoyl-[acyl-carrier protein] <=> H2O + H+ + (2E)-Decenoyl-[acp]  (cytosol)
   Genes: fabA

34. Decanoyl-[acyl-carrier protein]:malonyl-CoA C-acyltransferase(decarboxylating, oxoacyl- and enoyl-reducing), EC 1.3.1.9, 2.3.1.86
   NADH + 2 H+ + (2E)-Decenoyl-[acp] => NAD + Decanoyl-ACP  (cytosol)
   Genes: fabV

35. decenoyl-[acyl-carrier-protein] delta2-trans-delta3-cis-isomerase, EC 5.3.3.14
   (2E)-Decenoyl-[acp] <=> cis-3-Decenoyl-[acyl-carrier protein]  (cytosol)
   Genes: fabA or fabA

Genes: fabA, fabZ, YPO_RS08265, fabF, YPO_RS21840, YPO_RS21835, fabB, fabV, YPO_RS08980, fabD, fabG, acpP, fadD, YPO_RS03685, accA, accD

Subsystem: Fatty acid biosynthesis